Inositol phosphate metabolism in Homo sapiens (part 1 of 3)
Subsystem of ecModel (SysBioChalmers/EnzymeConstrained_humanModels), a genome-scale metabolic model of Homo sapiens. It holds 432 reactions and 108 genes.

1. (arm) (arm_HMR_7654)
   5-pp-inspP5 + H2O -> pmet_HMR_7654  (nucleus)
   Genes: IP6K2 or PPIP5K2 or IP6K3 or PPIP5K1 or IP6K1

2. (No1) (HMR_7654No1)
   0.0092593 prot_Q9UHH9 [extracellular] + pmet_HMR_7654 [nucleus] -> H+ [nucleus] + myo-inositol-hexakisphosphate [nucleus] + Pi [nucleus]
   Genes: IP6K2

3. (No2) (HMR_7654No2)
   7.3099e-06 prot_O43314 [extracellular] + pmet_HMR_7654 [nucleus] -> H+ [nucleus] + myo-inositol-hexakisphosphate [nucleus] + Pi [nucleus]
   Genes: PPIP5K2

4. (No3) (HMR_7654No3)
   0.0092593 prot_Q96PC2 [extracellular] + pmet_HMR_7654 [nucleus] -> H+ [nucleus] + myo-inositol-hexakisphosphate [nucleus] + Pi [nucleus]
   Genes: IP6K3

5. (No4) (HMR_7654No4)
   7.3099e-06 prot_Q6PFW1 [extracellular] + pmet_HMR_7654 [nucleus] -> H+ [nucleus] + myo-inositol-hexakisphosphate [nucleus] + Pi [nucleus]
   Genes: PPIP5K1

6. (No5) (HMR_7654No5)
   0.0092593 prot_Q92551 [extracellular] + pmet_HMR_7654 [nucleus] -> H+ [nucleus] + myo-inositol-hexakisphosphate [nucleus] + Pi [nucleus]
   Genes: IP6K1

7. (No1) (HMR_8800No1)
   1D-myo-inositol-1,3,4,6-tetrakisphosphate [nucleus] + ATP [nucleus] + 0.00014119 prot_Q8NFU5 [extracellular] -> 1D-myo-inositol-1,3,4,5,6-pentakisphosphate [nucleus] + ADP [nucleus] + H+ [nucleus]
   Genes: IPMK

8. (arm) (arm_HMR_8836)
   1D-myo-inositol-bisdiphosphate-tetrakisphosphate + 2 H2O -> pmet_HMR_8836  (nucleus)
   Genes: IP6K2 or PPIP5K2 or IP6K3 or PPIP5K1 or IP6K1

9. (No1) (HMR_8836No1)
   0.0092593 prot_Q9UHH9 [extracellular] + pmet_HMR_8836 [nucleus] -> 1D-myo-inositol-1,3,4,5,6-pentakisphosphate [nucleus] + Pi [nucleus] + PPi [nucleus]
   Genes: IP6K2

10. (No2) (HMR_8836No2)
   7.3099e-06 prot_O43314 [extracellular] + pmet_HMR_8836 [nucleus] -> 1D-myo-inositol-1,3,4,5,6-pentakisphosphate [nucleus] + Pi [nucleus] + PPi [nucleus]
   Genes: PPIP5K2

11. (No3) (HMR_8836No3)
   0.0092593 prot_Q96PC2 [extracellular] + pmet_HMR_8836 [nucleus] -> 1D-myo-inositol-1,3,4,5,6-pentakisphosphate [nucleus] + Pi [nucleus] + PPi [nucleus]
   Genes: IP6K3

12. (No4) (HMR_8836No4)
   7.3099e-06 prot_Q6PFW1 [extracellular] + pmet_HMR_8836 [nucleus] -> 1D-myo-inositol-1,3,4,5,6-pentakisphosphate [nucleus] + Pi [nucleus] + PPi [nucleus]
   Genes: PPIP5K1

13. (No5) (HMR_8836No5)
   0.0092593 prot_Q92551 [extracellular] + pmet_HMR_8836 [nucleus] -> 1D-myo-inositol-1,3,4,5,6-pentakisphosphate [nucleus] + Pi [nucleus] + PPi [nucleus]
   Genes: IP6K1

14. Diphosphoinositol-1, 3, 4, 6-Tetrakisphosphate Diphosphohydrolase, Nucleus (arm) (arm_PMI1346PHn)
   1D-myo-inositol-bisdiphosphate-tetrakisphosphate + H2O -> pmet_PMI1346PHn  (nucleus)
   Genes: IP6K2 or IP6K3 or IP6K1

15. Diphosphoinositol-1, 3, 4, 6-Tetrakisphosphate Diphosphohydrolase, Nucleus (No1) (PMI1346PHnNo1)
   0.0092593 prot_Q9UHH9 [extracellular] + pmet_PMI1346PHn [nucleus] -> 1D-myo-inositol-1,3,4,5,6-pentakisphosphate [nucleus] + H+ [nucleus] + Pi [nucleus]
   Genes: IP6K2

16. Diphosphoinositol-1, 3, 4, 6-Tetrakisphosphate Diphosphohydrolase, Nucleus (No2) (PMI1346PHnNo2)
   0.0092593 prot_Q96PC2 [extracellular] + pmet_PMI1346PHn [nucleus] -> 1D-myo-inositol-1,3,4,5,6-pentakisphosphate [nucleus] + H+ [nucleus] + Pi [nucleus]
   Genes: IP6K3

17. Diphosphoinositol-1, 3, 4, 6-Tetrakisphosphate Diphosphohydrolase, Nucleus (No3) (PMI1346PHnNo3)
   0.0092593 prot_Q92551 [extracellular] + pmet_PMI1346PHn [nucleus] -> 1D-myo-inositol-1,3,4,5,6-pentakisphosphate [nucleus] + H+ [nucleus] + Pi [nucleus]
   Genes: IP6K1

18. HMR_8801
   1D-myo-inositol-1,3,4-trisphosphate + H2O -> inositol-1,3-bisphosphate + Pi  (cytosol)

19. (No1) (HMR_8802No1)
   H2O [cytosol] + inositol-1,3-bisphosphate [cytosol] + 2.8607e-07 prot_Q13496 [extracellular] -> inositol-1-phosphate [cytosol] + Pi [cytosol]
   Genes: MTM1

20. (No1) (HMR_4308No1)
   inositol-1-phosphate [cytosol] + 0.00092593 prot_Q9NPH2 [extracellular] -> glucose-6-phosphate [cytosol]
   Genes: ISYNA1

21. (No1) (HMR_6572No1)
   glucose-6-phosphate [cytosol] + 0.00092593 prot_Q9NPH2 [extracellular] -> 1D-myo-inositol-3-phosphate [cytosol]
   Genes: ISYNA1

22. (arm) (arm_HMR_6571)
   1D-myo-inositol-3-phosphate + H2O -> pmet_HMR_6571  (cytosol)
   Genes: BPNT2 or IMPA1 or IMPA2

23. (No1) (HMR_6571No1)
   1.712e-05 prot_Q9NX62 [extracellular] + pmet_HMR_6571 [cytosol] -> inositol [cytosol] + Pi [cytosol]
   Genes: BPNT2

24. (No1) (HMR_6539No1)
   inositol [cytosol] + O2 [cytosol] + 3.8473e-05 prot_Q9UGB7 [extracellular] -> glucuronate [cytosol] + H+ [cytosol] + H2O [cytosol]
   Genes: MIOX

25. (No2) (HMR_6571No2)
   1.712e-05 prot_P29218 [extracellular] + pmet_HMR_6571 [cytosol] -> inositol [cytosol] + Pi [cytosol]
   Genes: IMPA1

26. (No3) (HMR_6571No3)
   1.712e-05 prot_O14732 [extracellular] + pmet_HMR_6571 [cytosol] -> inositol [cytosol] + Pi [cytosol]
   Genes: IMPA2

27. (arm) (arm_HMR_6540)
   H2O + inositol-1-phosphate -> pmet_HMR_6540  (cytosol)
   Genes: BPNT2 or IMPA1 or IMPA2

28. (No1) (HMR_6540No1)
   1.712e-05 prot_Q9NX62 [extracellular] + pmet_HMR_6540 [cytosol] -> inositol [cytosol] + Pi [cytosol]
   Genes: BPNT2

29. (No2) (HMR_6540No2)
   pmet_HMR_6540 [cytosol] + 1.712e-05 prot_P29218 [extracellular] -> inositol [cytosol] + Pi [cytosol]
   Genes: IMPA1

30. (No3) (HMR_6540No3)
   pmet_HMR_6540 [cytosol] + 1.712e-05 prot_O14732 [extracellular] -> inositol [cytosol] + Pi [cytosol]
   Genes: IMPA2

31. (arm) (arm_HMR_0663)
   H2O + PI pool -> pmet_HMR_0663  (cytosol)
   Genes: PLCB4 or PLCH1 or PLCD4 or PLCL1 or PLCG1 or PLCB2 or PLCE1 or PLCZ1 or PLCH2 or PLCB3 or PLCL2 or PLCD3 or ENSG00000182621 or PLCD1 or ENSG00000197943 or PLCXD2

32. (No1) (HMR_0663No1)
   pmet_HMR_0663 [cytosol] + 3.2051e-07 prot_Q15147 [extracellular] -> 1,2-diacylglycerol-LD-PI pool [cytosol] + inositol-1-phosphate [cytosol]
   Genes: PLCB4

33. (No2) (HMR_0663No2)
   pmet_HMR_0663 [cytosol] + 3.2051e-07 prot_Q4KWH8 [extracellular] -> 1,2-diacylglycerol-LD-PI pool [cytosol] + inositol-1-phosphate [cytosol]
   Genes: PLCH1

34. (No3) (HMR_0663No3)
   pmet_HMR_0663 [cytosol] + 3.2051e-07 prot_Q9BRC7 [extracellular] -> 1,2-diacylglycerol-LD-PI pool [cytosol] + inositol-1-phosphate [cytosol]
   Genes: PLCD4

35. (No4) (HMR_0663No4)
   pmet_HMR_0663 [cytosol] + 3.2051e-07 prot_Q15111 [extracellular] -> 1,2-diacylglycerol-LD-PI pool [cytosol] + inositol-1-phosphate [cytosol]
   Genes: PLCL1

36. (No5) (HMR_0663No5)
   pmet_HMR_0663 [cytosol] + 3.2051e-07 prot_P19174 [extracellular] -> 1,2-diacylglycerol-LD-PI pool [cytosol] + inositol-1-phosphate [cytosol]
   Genes: PLCG1

37. (No6) (HMR_0663No6)
   pmet_HMR_0663 [cytosol] + 3.2051e-07 prot_Q00722 [extracellular] -> 1,2-diacylglycerol-LD-PI pool [cytosol] + inositol-1-phosphate [cytosol]
   Genes: PLCB2

38. (No7) (HMR_0663No7)
   pmet_HMR_0663 [cytosol] + 3.2051e-07 prot_Q9P212 [extracellular] -> 1,2-diacylglycerol-LD-PI pool [cytosol] + inositol-1-phosphate [cytosol]
   Genes: PLCE1

39. (No8) (HMR_0663No8)
   pmet_HMR_0663 [cytosol] + 3.2051e-07 prot_Q86YW0 [extracellular] -> 1,2-diacylglycerol-LD-PI pool [cytosol] + inositol-1-phosphate [cytosol]
   Genes: PLCZ1

40. (No9) (HMR_0663No9)
   pmet_HMR_0663 [cytosol] + 3.2051e-07 prot_O75038 [extracellular] -> 1,2-diacylglycerol-LD-PI pool [cytosol] + inositol-1-phosphate [cytosol]
   Genes: PLCH2

41. (No10) (HMR_0663No10)
   pmet_HMR_0663 [cytosol] + 3.2051e-07 prot_Q01970 [extracellular] -> 1,2-diacylglycerol-LD-PI pool [cytosol] + inositol-1-phosphate [cytosol]
   Genes: PLCB3

42. (No11) (HMR_0663No11)
   pmet_HMR_0663 [cytosol] + 3.2051e-07 prot_Q9UPR0 [extracellular] -> 1,2-diacylglycerol-LD-PI pool [cytosol] + inositol-1-phosphate [cytosol]
   Genes: PLCL2

43. (No12) (HMR_0663No12)
   pmet_HMR_0663 [cytosol] + 3.2051e-07 prot_Q8N3E9 [extracellular] -> 1,2-diacylglycerol-LD-PI pool [cytosol] + inositol-1-phosphate [cytosol]
   Genes: PLCD3

44. (No13) (HMR_0663No13)
   pmet_HMR_0663 [cytosol] + 3.2051e-07 prot_Q9NQ66 [extracellular] -> 1,2-diacylglycerol-LD-PI pool [cytosol] + inositol-1-phosphate [cytosol]
   Genes: ENSG00000182621

45. (No14) (HMR_0663No14)
   pmet_HMR_0663 [cytosol] + 3.2051e-07 prot_P51178 [extracellular] -> 1,2-diacylglycerol-LD-PI pool [cytosol] + inositol-1-phosphate [cytosol]
   Genes: PLCD1

46. (No15) (HMR_0663No15)
   pmet_HMR_0663 [cytosol] + 3.2051e-07 prot_P16885 [extracellular] -> 1,2-diacylglycerol-LD-PI pool [cytosol] + inositol-1-phosphate [cytosol]
   Genes: ENSG00000197943

47. (No16) (HMR_0663No16)
   pmet_HMR_0663 [cytosol] + 3.2051e-07 prot_Q0VAA5 [extracellular] -> 1,2-diacylglycerol-LD-PI pool [cytosol] + inositol-1-phosphate [cytosol]
   Genes: PLCXD2

48. (No1) (HMR_6542No1)
   ATP [cytosol] + PI pool [cytosol] + 0.015035 prot_Q8NEB9 [extracellular] -> 1-phosphatidyl-1D-myo-inositol-3-phosphate [cytosol] + ADP [cytosol] + H+ [cytosol]
   Genes: PIK3C3

49. (arm) (arm_HMR_6543)
   1-phosphatidyl-1D-myo-inositol-3-phosphate + H2O -> pmet_HMR_6543  (cytosol)
   Genes: MTMR12 or MTM1

50. (No1) (HMR_6543No1)
   pmet_HMR_6543 [cytosol] + 2.8607e-07 prot_Q9C0I1 [extracellular] -> PI pool [cytosol] + Pi [cytosol]
   Genes: MTMR12

51. (arm) (arm_HMR_6546)
   ATP + PI pool -> pmet_HMR_6546  (cytosol)
   Genes: PI4K2B or PI4KB or PI4K2A or PI4KA

52. (No1) (HMR_6546No1)
   pmet_HMR_6546 [cytosol] + 0.00010028 prot_Q8TCG2 [extracellular] -> 1-phosphatidyl-1D-myo-inositol-4-phosphate [cytosol] + ADP [cytosol] + H+ [cytosol]
   Genes: PI4K2B

53. (arm) (arm_HMR_6547)
   1-phosphatidyl-1D-myo-inositol-4-phosphate + H2O -> pmet_HMR_6547  (cytosol)
   Genes: MTMR7 or PHPT1 or MTMR1 or MTMR2 or MTMR8 or TNS2 or NT5DC3 or FIG4 or PLPPR5 or NT5C or SGPP1 or CTDSPL2 or PTPRQ or MTMR6 or DUSP11 or PTPDC1 or PLPP7 or SGPP2 or MTMR14 or INPPL1 or PMPCA or INPP5F or NT5M or PLPP6 or SACM1L or MDP1

54. (No1) (HMR_6547No1)
   2.8607e-07 prot_Q9Y216 [extracellular] + pmet_HMR_6547 [cytosol] -> PI pool [cytosol] + Pi [cytosol]
   Genes: MTMR7

55. (arm) (arm_HMR_6579)
   ATP + PI pool -> pmet_HMR_6579  (cytosol)
   Genes: PIP5K1B or PIP5K1A or PIP5KL1 or PIP5K1C

56. (No1) (HMR_6579No1)
   0.00060106 prot_O14986 [extracellular] + pmet_HMR_6579 [cytosol] -> 1-phosphatidyl-1D-myo-inositol-5-phosphate [cytosol] + ADP [cytosol]
   Genes: PIP5K1B

57. (arm) (arm_HMR_6554)
   1-phosphatidyl-1D-myo-inositol-5-phosphate + ATP -> pmet_HMR_6554  (cytosol)
   Genes: PIP4K2A or PIP4K2C or PIP4K2B

58. (No1) (HMR_6554No1)
   pmet_HMR_6554 [cytosol] + 0.026455 prot_P48426 [extracellular] -> ADP [cytosol] + phosphatidylinositol-4,5-bisphosphate [cytosol]
   Genes: PIP4K2A

59. (arm) (arm_HMR_6552)
   H2O + phosphatidylinositol-4,5-bisphosphate -> pmet_HMR_6552  (cytosol)
   Genes: SYNJ2 or OCRL or INPP5E or SYNJ1 or INPP5B

60. (No1) (HMR_6552No1)
   pmet_HMR_6552 [cytosol] + 0.00012816 prot_O15056 [extracellular] -> 1-phosphatidyl-1D-myo-inositol-4-phosphate [cytosol] + Pi [cytosol]
   Genes: SYNJ2

61. (arm) (arm_HMR_6548)
   1-phosphatidyl-1D-myo-inositol-4-phosphate + ATP -> pmet_HMR_6548  (cytosol)
   Genes: PIK3C2A or PIK3C2B or PIK3C2G or PIK3R5

62. (No1) (HMR_6548No1)
   pmet_HMR_6548 [cytosol] + 7.7809e-07 prot_O00443 [extracellular] -> 1-phosphatidyl-1D-myo-inositol-3,4-bisphosphate [cytosol] + ADP [cytosol] + H+ [cytosol]
   Genes: PIK3C2A

63. (arm) (arm_HMR_6549)
   1-phosphatidyl-1D-myo-inositol-3,4-bisphosphate + H2O -> pmet_HMR_6549  (cytosol)
   Genes: INPP4A or INPP4B

64. (No1) (HMR_6549No1)
   pmet_HMR_6549 [cytosol] + 2.8607e-07 prot_Q96PE3 [extracellular] -> 1-phosphatidyl-1D-myo-inositol-3-phosphate [cytosol] + Pi [cytosol]
   Genes: INPP4A

65. (No1) (HMR_6544No1)
   1-phosphatidyl-1D-myo-inositol-3-phosphate [cytosol] + ATP [cytosol] + 7.7809e-07 prot_Q9Y2I7 [extracellular] -> 1-phosphatidyl-myo-inositol-3,5-bisphosphate [cytosol] + ADP [cytosol]
   Genes: PIKFYVE

66. (arm) (arm_HMR_6545)
   1-phosphatidyl-myo-inositol-3,5-bisphosphate + H2O -> pmet_HMR_6545  (cytosol)
   Genes: MTMR7 or PHPT1 or MTMR1 or MTMR2 or MTMR8 or TNS2 or NT5DC3 or FIG4 or PLPPR5 or NT5C or SGPP1 or CTDSPL2 or PTPRQ or MTMR6 or DUSP11 or PTPDC1 or PLPP7 or SGPP2 or MTMR14 or INPPL1 or PMPCA or INPP5F or ASB12 or NT5M or PLPP6 or SACM1L or MDP1

67. (No1) (HMR_6545No1)
   pmet_HMR_6545 [cytosol] + 2.8607e-07 prot_Q9Y216 [extracellular] -> 1-phosphatidyl-1D-myo-inositol-3-phosphate [cytosol] + Pi [cytosol]
   Genes: MTMR7

68. (arm) (arm_HMR_8813)
   1-phosphatidyl-1D-myo-inositol-3-phosphate + ATP -> pmet_HMR_8813  (cytosol)
   Genes: PIP5K1B or PIP5K1A or PIP5KL1 or PIP5K1C

69. (No1) (HMR_8813No1)
   0.00060106 prot_O14986 [extracellular] + pmet_HMR_8813 [cytosol] -> 1-phosphatidyl-1D-myo-inositol-3,4-bisphosphate [cytosol] + ADP [cytosol] + H+ [cytosol]
   Genes: PIP5K1B

70. (arm) (arm_HMR_6550)
   1-phosphatidyl-1D-myo-inositol-3,4-bisphosphate + H2O -> pmet_HMR_6550  (cytosol)
   Genes: TPTE2 or PTEN

71. (No1) (HMR_6550No1)
   pmet_HMR_6550 [cytosol] + 0.0023148 prot_Q6XPS3 [extracellular] -> 1-phosphatidyl-1D-myo-inositol-4-phosphate [cytosol] + Pi [cytosol]
   Genes: TPTE2

72. (arm) (arm_HMR_6551)
   1-phosphatidyl-1D-myo-inositol-4-phosphate + ATP -> pmet_HMR_6551  (cytosol)
   Genes: PIP5K1B or PIP5K1A or PIP5KL1 or PIP5K1C

73. (No1) (HMR_6551No1)
   pmet_HMR_6551 [cytosol] + 0.00060106 prot_O14986 [extracellular] -> ADP [cytosol] + H+ [cytosol] + phosphatidylinositol-4,5-bisphosphate [cytosol]
   Genes: PIP5K1B

74. (arm) (arm_HMR_6553)
   H2O + phosphatidylinositol-4,5-bisphosphate -> pmet_HMR_6553  (cytosol)
   Genes: PIP4P2 or PIP4P1

75. (No1) (HMR_6553No1)
   pmet_HMR_6553 [cytosol] + 2.8607e-07 prot_Q8N4L2 [extracellular] -> 1-phosphatidyl-1D-myo-inositol-5-phosphate [cytosol] + Pi [cytosol]
   Genes: PIP4P2

76. (arm) (arm_HMR_6583)
   1-phosphatidyl-1D-myo-inositol-5-phosphate + H2O -> pmet_HMR_6583  (cytosol)
   Genes: TPTE2 or PTEN

77. (No1) (HMR_6583No1)
   0.0023148 prot_Q6XPS3 [extracellular] + pmet_HMR_6583 [cytosol] -> PI pool [cytosol] + Pi [cytosol]
   Genes: TPTE2

78. (arm) (arm_HMR_8832)
   H2O + PI pool -> pmet_HMR_8832  (cytosol)
   Genes: PLCB4 or PLCH1 or PLCD4 or PLCL1 or PLCG1 or PLCB2 or PLCE1 or PLCZ1 or PLCH2 or PLCB3 or PLCL2 or PLCD3 or ENSG00000182621 or PLCD1 or ENSG00000197943 or PLCXD2

79. (No1) (HMR_8832No1)
   3.2051e-07 prot_Q15147 [extracellular] + pmet_HMR_8832 [cytosol] -> 1,2-diacylglycerol-LD-TAG pool [cytosol] + H+ [cytosol] + inositol-1-phosphate [cytosol]
   Genes: PLCB4

80. (No2) (HMR_8832No2)
   3.2051e-07 prot_Q4KWH8 [extracellular] + pmet_HMR_8832 [cytosol] -> 1,2-diacylglycerol-LD-TAG pool [cytosol] + H+ [cytosol] + inositol-1-phosphate [cytosol]
   Genes: PLCH1

81. (No3) (HMR_8832No3)
   3.2051e-07 prot_Q9BRC7 [extracellular] + pmet_HMR_8832 [cytosol] -> 1,2-diacylglycerol-LD-TAG pool [cytosol] + H+ [cytosol] + inositol-1-phosphate [cytosol]
   Genes: PLCD4

82. (No4) (HMR_8832No4)
   3.2051e-07 prot_Q15111 [extracellular] + pmet_HMR_8832 [cytosol] -> 1,2-diacylglycerol-LD-TAG pool [cytosol] + H+ [cytosol] + inositol-1-phosphate [cytosol]
   Genes: PLCL1

83. (No5) (HMR_8832No5)
   3.2051e-07 prot_P19174 [extracellular] + pmet_HMR_8832 [cytosol] -> 1,2-diacylglycerol-LD-TAG pool [cytosol] + H+ [cytosol] + inositol-1-phosphate [cytosol]
   Genes: PLCG1

84. (No6) (HMR_8832No6)
   3.2051e-07 prot_Q00722 [extracellular] + pmet_HMR_8832 [cytosol] -> 1,2-diacylglycerol-LD-TAG pool [cytosol] + H+ [cytosol] + inositol-1-phosphate [cytosol]
   Genes: PLCB2

85. (No7) (HMR_8832No7)
   3.2051e-07 prot_Q9P212 [extracellular] + pmet_HMR_8832 [cytosol] -> 1,2-diacylglycerol-LD-TAG pool [cytosol] + H+ [cytosol] + inositol-1-phosphate [cytosol]
   Genes: PLCE1

86. (No8) (HMR_8832No8)
   3.2051e-07 prot_Q86YW0 [extracellular] + pmet_HMR_8832 [cytosol] -> 1,2-diacylglycerol-LD-TAG pool [cytosol] + H+ [cytosol] + inositol-1-phosphate [cytosol]
   Genes: PLCZ1

87. (No9) (HMR_8832No9)
   3.2051e-07 prot_O75038 [extracellular] + pmet_HMR_8832 [cytosol] -> 1,2-diacylglycerol-LD-TAG pool [cytosol] + H+ [cytosol] + inositol-1-phosphate [cytosol]
   Genes: PLCH2

88. (No10) (HMR_8832No10)
   3.2051e-07 prot_Q01970 [extracellular] + pmet_HMR_8832 [cytosol] -> 1,2-diacylglycerol-LD-TAG pool [cytosol] + H+ [cytosol] + inositol-1-phosphate [cytosol]
   Genes: PLCB3

89. (No11) (HMR_8832No11)
   3.2051e-07 prot_Q9UPR0 [extracellular] + pmet_HMR_8832 [cytosol] -> 1,2-diacylglycerol-LD-TAG pool [cytosol] + H+ [cytosol] + inositol-1-phosphate [cytosol]
   Genes: PLCL2

90. (No12) (HMR_8832No12)
   3.2051e-07 prot_Q8N3E9 [extracellular] + pmet_HMR_8832 [cytosol] -> 1,2-diacylglycerol-LD-TAG pool [cytosol] + H+ [cytosol] + inositol-1-phosphate [cytosol]
   Genes: PLCD3

91. (No13) (HMR_8832No13)
   3.2051e-07 prot_Q9NQ66 [extracellular] + pmet_HMR_8832 [cytosol] -> 1,2-diacylglycerol-LD-TAG pool [cytosol] + H+ [cytosol] + inositol-1-phosphate [cytosol]
   Genes: ENSG00000182621

92. (No14) (HMR_8832No14)
   3.2051e-07 prot_P51178 [extracellular] + pmet_HMR_8832 [cytosol] -> 1,2-diacylglycerol-LD-TAG pool [cytosol] + H+ [cytosol] + inositol-1-phosphate [cytosol]
   Genes: PLCD1

93. (No15) (HMR_8832No15)
   3.2051e-07 prot_P16885 [extracellular] + pmet_HMR_8832 [cytosol] -> 1,2-diacylglycerol-LD-TAG pool [cytosol] + H+ [cytosol] + inositol-1-phosphate [cytosol]
   Genes: ENSG00000197943

94. (No16) (HMR_8832No16)
   3.2051e-07 prot_Q0VAA5 [extracellular] + pmet_HMR_8832 [cytosol] -> 1,2-diacylglycerol-LD-TAG pool [cytosol] + H+ [cytosol] + inositol-1-phosphate [cytosol]
   Genes: PLCXD2

95. (No2) (HMR_6583No2)
   1.0767e-06 prot_P60484 [extracellular] + pmet_HMR_6583 [cytosol] -> PI pool [cytosol] + Pi [cytosol]
   Genes: PTEN

96. (No1) (HMR_6587No1)
   1-phosphatidyl-1D-myo-inositol-5-phosphate [cytosol] + ATP [cytosol] + 0.015035 prot_Q8NEB9 [extracellular] -> 1-phosphatidyl-myo-inositol-3,5-bisphosphate [cytosol] + ADP [cytosol] + H+ [cytosol]
   Genes: PIK3C3

97. (No1) (HMR_8824No1)
   1-phosphatidyl-1D-myo-inositol-5-phosphate [cytosol] + ATP [cytosol] + 0.015035 prot_Q8NEB9 [extracellular] -> ADP [cytosol] + phosphatidylinositol-3,5-bisphosphate [cytosol]
   Genes: PIK3C3

98. (arm) (arm_HMR_6591)
   H2O + phosphatidylinositol-3,5-bisphosphate -> pmet_HMR_6591  (cytosol)
   Genes: MTMR7 or PHPT1 or MTMR1 or MTMR2 or MTMR8 or TNS2 or NT5DC3 or FIG4 or PLPPR5 or NT5C or SGPP1 or CTDSPL2 or PTPRQ or MTMR6 or DUSP11 or PTPDC1 or PLPP7 or SGPP2 or MTMR14 or INPPL1 or PMPCA or INPP5F or NT5M or PLPP6 or SACM1L or MDP1

99. (No1) (HMR_6591No1)
   2.8607e-07 prot_Q9Y216 [extracellular] + pmet_HMR_6591 [cytosol] -> 1-phosphatidyl-1D-myo-inositol-5-phosphate [cytosol] + Pi [cytosol]
   Genes: MTMR7

100. (No2) (HMR_6591No2)
   1.5432e-05 prot_Q9NRX4 [extracellular] + pmet_HMR_6591 [cytosol] -> 1-phosphatidyl-1D-myo-inositol-5-phosphate [cytosol] + Pi [cytosol]
   Genes: PHPT1

101. (No3) (HMR_6591No3)
   2.8607e-07 prot_Q13613 [extracellular] + pmet_HMR_6591 [cytosol] -> 1-phosphatidyl-1D-myo-inositol-5-phosphate [cytosol] + Pi [cytosol]
   Genes: MTMR1

102. (No4) (HMR_6591No4)
   2.8607e-07 prot_Q13614 [extracellular] + pmet_HMR_6591 [cytosol] -> 1-phosphatidyl-1D-myo-inositol-5-phosphate [cytosol] + Pi [cytosol]
   Genes: MTMR2

103. (No5) (HMR_6591No5)
   2.8607e-07 prot_Q96EF0 [extracellular] + pmet_HMR_6591 [cytosol] -> 1-phosphatidyl-1D-myo-inositol-5-phosphate [cytosol] + Pi [cytosol]
   Genes: MTMR8

104. (No6) (HMR_6591No6)
   2.8607e-07 prot_Q63HR2 [extracellular] + pmet_HMR_6591 [cytosol] -> 1-phosphatidyl-1D-myo-inositol-5-phosphate [cytosol] + Pi [cytosol]
   Genes: TNS2

105. (No7) (HMR_6591No7)
   2.8607e-07 prot_Q86UY8 [extracellular] + pmet_HMR_6591 [cytosol] -> 1-phosphatidyl-1D-myo-inositol-5-phosphate [cytosol] + Pi [cytosol]
   Genes: NT5DC3

106. (No8) (HMR_6591No8)
   2.8607e-07 prot_Q92562 [extracellular] + pmet_HMR_6591 [cytosol] -> 1-phosphatidyl-1D-myo-inositol-5-phosphate [cytosol] + Pi [cytosol]
   Genes: FIG4

107. (No9) (HMR_6591No9)
   2.8607e-07 prot_Q32ZL2 [extracellular] + pmet_HMR_6591 [cytosol] -> 1-phosphatidyl-1D-myo-inositol-5-phosphate [cytosol] + Pi [cytosol]
   Genes: PLPPR5

108. (No10) (HMR_6591No10)
   2.8607e-07 prot_Q8TCD5 [extracellular] + pmet_HMR_6591 [cytosol] -> 1-phosphatidyl-1D-myo-inositol-5-phosphate [cytosol] + Pi [cytosol]
   Genes: NT5C

109. (No11) (HMR_6591No11)
   2.8607e-07 prot_Q9BX95 [extracellular] + pmet_HMR_6591 [cytosol] -> 1-phosphatidyl-1D-myo-inositol-5-phosphate [cytosol] + Pi [cytosol]
   Genes: SGPP1

110. (No12) (HMR_6591No12)
   2.8607e-07 prot_Q05D32 [extracellular] + pmet_HMR_6591 [cytosol] -> 1-phosphatidyl-1D-myo-inositol-5-phosphate [cytosol] + Pi [cytosol]
   Genes: CTDSPL2

111. (No13) (HMR_6591No13)
   2.8607e-07 prot_Q9Y217 [extracellular] + pmet_HMR_6591 [cytosol] -> 1-phosphatidyl-1D-myo-inositol-5-phosphate [cytosol] + Pi [cytosol]
   Genes: MTMR6

112. (No14) (HMR_6591No14)
   2.8607e-07 prot_O75319 [extracellular] + pmet_HMR_6591 [cytosol] -> 1-phosphatidyl-1D-myo-inositol-5-phosphate [cytosol] + Pi [cytosol]
   Genes: DUSP11

113. (No15) (HMR_6591No15)
   2.8607e-07 prot_A2A3K4 [extracellular] + pmet_HMR_6591 [cytosol] -> 1-phosphatidyl-1D-myo-inositol-5-phosphate [cytosol] + Pi [cytosol]
   Genes: PTPDC1

114. (No16) (HMR_6591No16)
   2.8607e-07 prot_Q8NBV4 [extracellular] + pmet_HMR_6591 [cytosol] -> 1-phosphatidyl-1D-myo-inositol-5-phosphate [cytosol] + Pi [cytosol]
   Genes: PLPP7

115. (No17) (HMR_6591No17)
   2.8607e-07 prot_Q8IWX5 [extracellular] + pmet_HMR_6591 [cytosol] -> 1-phosphatidyl-1D-myo-inositol-5-phosphate [cytosol] + Pi [cytosol]
   Genes: SGPP2

116. (No18) (HMR_6591No18)
   2.8607e-07 prot_Q8NCE2 [extracellular] + pmet_HMR_6591 [cytosol] -> 1-phosphatidyl-1D-myo-inositol-5-phosphate [cytosol] + Pi [cytosol]
   Genes: MTMR14

117. (No19) (HMR_6591No19)
   2.8607e-07 prot_O15357 [extracellular] + pmet_HMR_6591 [cytosol] -> 1-phosphatidyl-1D-myo-inositol-5-phosphate [cytosol] + Pi [cytosol]
   Genes: INPPL1

118. (No20) (HMR_6591No20)
   0.00019841 prot_Q10713 [extracellular] + pmet_HMR_6591 [cytosol] -> 1-phosphatidyl-1D-myo-inositol-5-phosphate [cytosol] + Pi [cytosol]
   Genes: PMPCA

119. (No21) (HMR_6591No21)
   1.712e-05 prot_Q9Y2H2 [extracellular] + pmet_HMR_6591 [cytosol] -> 1-phosphatidyl-1D-myo-inositol-5-phosphate [cytosol] + Pi [cytosol]
   Genes: INPP5F

120. (No22) (HMR_6591No22)
   2.8607e-07 prot_Q9NPB1 [extracellular] + pmet_HMR_6591 [cytosol] -> 1-phosphatidyl-1D-myo-inositol-5-phosphate [cytosol] + Pi [cytosol]
   Genes: NT5M

121. (No23) (HMR_6591No23)
   2.8607e-07 prot_Q8IY26 [extracellular] + pmet_HMR_6591 [cytosol] -> 1-phosphatidyl-1D-myo-inositol-5-phosphate [cytosol] + Pi [cytosol]
   Genes: PLPP6

122. (No24) (HMR_6591No24)
   2.8607e-07 prot_Q9NTJ5 [extracellular] + pmet_HMR_6591 [cytosol] -> 1-phosphatidyl-1D-myo-inositol-5-phosphate [cytosol] + Pi [cytosol]
   Genes: SACM1L

123. (No25) (HMR_6591No25)
   2.8607e-07 prot_Q86V88 [extracellular] + pmet_HMR_6591 [cytosol] -> 1-phosphatidyl-1D-myo-inositol-5-phosphate [cytosol] + Pi [cytosol]
   Genes: MDP1

124. (arm) (arm_HMR_6595)
   ATP + phosphatidylinositol-3,5-bisphosphate -> pmet_HMR_6595  (cytosol)
   Genes: PIP5K1B or PIP5K1A or PIP5KL1 or PIP5K1C

125. (No1) (HMR_6595No1)
   0.00060106 prot_O14986 [extracellular] + pmet_HMR_6595 [cytosol] -> ADP [cytosol] + H+ [cytosol] + phosphatidylinositol-3,4,5-trisphosphate [cytosol]
   Genes: PIP5K1B

126. (arm) (arm_HMR_6556)
   H2O + phosphatidylinositol-3,4,5-trisphosphate -> pmet_HMR_6556  (cytosol)
   Genes: TPTE2 or PTEN

127. (No1) (HMR_6556No1)
   0.0023148 prot_Q6XPS3 [extracellular] + pmet_HMR_6556 [cytosol] -> phosphatidylinositol-4,5-bisphosphate [cytosol] + Pi [cytosol]
   Genes: TPTE2

128. (arm) (arm_HMR_6555)
   ATP + phosphatidylinositol-4,5-bisphosphate -> pmet_HMR_6555  (cytosol)
   Genes: PIK3CB or PIK3R2 or PIK3CG or PIK3R3 or PIK3CA or HCST or PIK3R5 or PIK3R1 or PIK3CD or PIK3R6

129. (No1) (HMR_6555No1)
   pmet_HMR_6555 [cytosol] + 7.7809e-07 prot_P42338 [extracellular] -> ADP [cytosol] + H+ [cytosol] + phosphatidylinositol-3,4,5-trisphosphate [cytosol]
   Genes: PIK3CB

130. (arm) (arm_HMR_6557)
   H2O + phosphatidylinositol-3,4,5-trisphosphate -> pmet_HMR_6557  (cytosol)
   Genes: MTMR7 or PHPT1 or MTMR1 or MTMR2 or MTMR8 or TNS2 or NT5DC3 or FIG4 or PLPPR5 or NT5C or SGPP1 or CTDSPL2 or PTPRQ or MTMR6 or DUSP11 or PTPDC1 or PLPP7 or SGPP2 or MTMR14 or INPPL1 or PMPCA or INPP5F or ASB12 or NT5M or PLPP6 or SACM1L or MDP1

131. (No1) (HMR_6557No1)
   2.8607e-07 prot_Q9Y216 [extracellular] + pmet_HMR_6557 [cytosol] -> 1-phosphatidyl-1D-myo-inositol-3,4-bisphosphate [cytosol] + Pi [cytosol]
   Genes: MTMR7

132. (arm) (arm_HMR_6592)
   1-phosphatidyl-1D-myo-inositol-3,4-bisphosphate + ATP -> pmet_HMR_6592  (cytosol)
   Genes: PIP5K1B or PIP5K1A or PIP5KL1 or PIP5K1C

133. (No1) (HMR_6592No1)
   0.00060106 prot_O14986 [extracellular] + pmet_HMR_6592 [cytosol] -> ADP [cytosol] + H+ [cytosol] + phosphatidylinositol-3,4,5-trisphosphate [cytosol]
   Genes: PIP5K1B

134. (arm) (arm_HMR_6558)
   H2O + phosphatidylinositol-3,4,5-trisphosphate -> pmet_HMR_6558  (cytosol)
   Genes: TPTE2 or PTEN

135. (No1) (HMR_6558No1)
   0.0023148 prot_Q6XPS3 [extracellular] + pmet_HMR_6558 [cytosol] -> phosphatidylinositol-3,5-bisphosphate [cytosol] + Pi [cytosol]
   Genes: TPTE2

136. (No2) (HMR_6558No2)
   1.0767e-06 prot_P60484 [extracellular] + pmet_HMR_6558 [cytosol] -> phosphatidylinositol-3,5-bisphosphate [cytosol] + Pi [cytosol]
   Genes: PTEN

137. (No2) (HMR_6592No2)
   0.00060106 prot_Q99755 [extracellular] + pmet_HMR_6592 [cytosol] -> ADP [cytosol] + H+ [cytosol] + phosphatidylinositol-3,4,5-trisphosphate [cytosol]
   Genes: PIP5K1A

138. (No3) (HMR_6592No3)
   0.00060106 prot_Q5T9C9 [extracellular] + pmet_HMR_6592 [cytosol] -> ADP [cytosol] + H+ [cytosol] + phosphatidylinositol-3,4,5-trisphosphate [cytosol]
   Genes: PIP5KL1

139. (No4) (HMR_6592No4)
   0.00060106 prot_O60331 [extracellular] + pmet_HMR_6592 [cytosol] -> ADP [cytosol] + H+ [cytosol] + phosphatidylinositol-3,4,5-trisphosphate [cytosol]
   Genes: PIP5K1C

140. (No2) (HMR_6557No2)
   1.5432e-05 prot_Q9NRX4 [extracellular] + pmet_HMR_6557 [cytosol] -> 1-phosphatidyl-1D-myo-inositol-3,4-bisphosphate [cytosol] + Pi [cytosol]
   Genes: PHPT1

141. (No3) (HMR_6557No3)
   2.8607e-07 prot_Q13613 [extracellular] + pmet_HMR_6557 [cytosol] -> 1-phosphatidyl-1D-myo-inositol-3,4-bisphosphate [cytosol] + Pi [cytosol]
   Genes: MTMR1

142. (No4) (HMR_6557No4)
   2.8607e-07 prot_Q13614 [extracellular] + pmet_HMR_6557 [cytosol] -> 1-phosphatidyl-1D-myo-inositol-3,4-bisphosphate [cytosol] + Pi [cytosol]
   Genes: MTMR2

143. (No5) (HMR_6557No5)
   2.8607e-07 prot_Q96EF0 [extracellular] + pmet_HMR_6557 [cytosol] -> 1-phosphatidyl-1D-myo-inositol-3,4-bisphosphate [cytosol] + Pi [cytosol]
   Genes: MTMR8

144. (No6) (HMR_6557No6)
   2.8607e-07 prot_Q63HR2 [extracellular] + pmet_HMR_6557 [cytosol] -> 1-phosphatidyl-1D-myo-inositol-3,4-bisphosphate [cytosol] + Pi [cytosol]
   Genes: TNS2

145. (No7) (HMR_6557No7)
   2.8607e-07 prot_Q86UY8 [extracellular] + pmet_HMR_6557 [cytosol] -> 1-phosphatidyl-1D-myo-inositol-3,4-bisphosphate [cytosol] + Pi [cytosol]
   Genes: NT5DC3

146. (No8) (HMR_6557No8)
   2.8607e-07 prot_Q92562 [extracellular] + pmet_HMR_6557 [cytosol] -> 1-phosphatidyl-1D-myo-inositol-3,4-bisphosphate [cytosol] + Pi [cytosol]
   Genes: FIG4